817.86 (emmamglass/PATHGENN): Thiamine metabolism
Organism: Bacteroides fragilis
8 reactions and 17 genes.
The model file names no subsystems; reactions are grouped by the subsystem or pathway that their identifiers have in BiGG, VMH, KEGG or MetaCyc, so a group may be only a fragment of its pathway.
The model names genes by KEGG entries, such as pro:HMPREF0669_01622. These are probably homologs, not this organism's own genes.

- Toxopyrimidine + ATP <-> ADP + H+ + 4-Amino-5-phosphomethyl-2-methylpyrimidine in the cytosol. Hydroxymethylpyrimidine Kinase (Phosphorylating) (EC 2.7.1.49), encoded by pro:HMPREF0669_01622 or pdn:HMPREF9137_0302 or bfs:BF9343_2270 or pfus:ADJ77_06950 or peo:AS203_08770 or pru:PRU_2766 or pdt:Prede_1751.
- 4-Amino-5-phosphomethyl-2-methylpyrimidine + ATP <-> 4-Amino-2-methyl-5-diphosphomethylpyrimidine + ADP in the cytosol. Hydroxymethylpyrimidine Phosphokinase (EC 2.7.4.7), encoded by pro:HMPREF0669_01622 or pdn:HMPREF9137_0302 or bfs:BF9343_2270 or pfus:ADJ77_06950 or peo:AS203_08770 or pru:PRU_2766 or pdt:Prede_1751.
- 4-Methyl-5--2-phosphoethyl-thiazole + H+ + 4-Amino-2-methyl-5-diphosphomethylpyrimidine <-> PPi + Thiamine phosphate in the cytosol. Tmp-Ppase (EC 2.5.1.3), encoded by bfr:BF2535 or bfs:BF9343_2477.
- Thiamine phosphate + H2O -> Thiamin + Phosphate + H+ in the cytosol. Rxnqt-4191.D (EC 3.1.3.-, 3.1.3.100, 3.1.3.2), encoded by bfr:BF0480 or bfr:BF0688 or psuu:Psuf_007680 or llm:llmg_1854.
- ATP + Thiamin <-> AMP + TPP + H+ in the cytosol. Thiamine Pyrophosphokinase (EC 2.7.6.2), encoded by bfg:BF638R_0609.
- H2O + TPP <-> Phosphate + H+ + Thiamine phosphate in the cytosol. Thiamin Diphosphate Phosphohydrolase (EC 3.6.1.15), encoded by bfr:BF0688 or psuu:Psuf_007680.
- ATP + Thiamine phosphate -> ADP + TPP in the cytosol. ATP:thiamin-phosphate phosphotransferase (EC 2.7.4.16), encoded by bfs:BF9343_3190.
- Pyruvate + H+ + Glyceraldehyde3-phosphate -> CO2 + 1-deoxy-D-xylulose5-phosphate in the cytosol. 1-Deoxy-D-Xylulose-5-Phosphate Synthase (EC 2.2.1.7), encoded by bfs:BF9343_4007 or bfg:BF638R_0854.

Genes: bfr:BF0480, bfr:BF0688, psuu:Psuf_007680, llm:llmg_1854, bfg:BF638R_0609, pro:HMPREF0669_01622, pdn:HMPREF9137_0302, bfs:BF9343_2270, pfus:ADJ77_06950, peo:AS203_08770, pru:PRU_2766, pdt:Prede_1751, bfr:BF2535, bfs:BF9343_2477, bfs:BF9343_4007, bfg:BF638R_0854, bfs:BF9343_3190